Protein assembly in Homo sapiens
Subsystem of EC_HMR (SysBioChalmers/EnzymeConstrained_humanModels), a genome-scale metabolic model of Homo sapiens. It holds 23 reactions.
The model file names no subsystems; reactions are grouped by the subsystem or pathway that their identifiers have in BiGG, VMH, KEGG or MetaCyc, so a group may be only a fragment of its pathway.

- 1827 ATP + 13 glycyl-tRNA(gly) + 2436 H2O + 63 L-alanyl-tRNA(ala) + 27 L-arginyl-tRNA(arg) + 17 L-asparaginyl-tRNA(asn) + 36 L-aspartyl-tRNA(asp) + 35 L-cysteinyl-tRNA(cys) + 20 L-glutaminyl-tRNA(gln) + 62 L-glutamyl-tRNA(glu) + 16 L-histidyl-tRNA(his) + 9 L-isoleucyl-tRNA(ile) + 64 L-leucyl-tRNA(leu) + 60 L-lysyl-tRNA(lys) + 7 L-methionyl-tRNA(met) + 35 L-phenylalanyl-tRNA(phe) + 24 L-prolyl-tRNA(pro) + 28 L-seryl-tRNA(ser) + 29 L-threonyl-tRNA(thr) + 2 L-tryptophanyl-tRNA(trp) + 19 L-tyrosyl-tRNA(tyr) + 43 L-valyl-tRNA(val) => 1827 ADP + albumin + 1827 Pi + 63 tRNA(ala) + 27 tRNA(arg) + 17 tRNA(asn) + 36 tRNA(asp) + 35 tRNA(cys) + 20 tRNA(gln) + 62 tRNA(glu) + 13 tRNA(gly) + 16 tRNA(his) + 9 tRNA(ile) + 64 tRNA(leu) + 60 tRNA(lys) + 7 tRNA(met) + 35 tRNA(phe) + 24 tRNA(pro) + 28 tRNA(ser) + 29 tRNA(thr) + 2 tRNA(trp) + 19 tRNA(tyr) + 43 tRNA(val) in the cytosol. HMR_5151, no gene assigned.
- 1269 ATP + 16 glycyl-tRNA(gly) + 1692 H2O + 34 L-alanyl-tRNA(ala) + 16 L-arginyl-tRNA(arg) + 19 L-asparaginyl-tRNA(asn) + 25 L-aspartyl-tRNA(asp) + 3 L-cysteinyl-tRNA(cys) + 17 L-glutaminyl-tRNA(gln) + 29 L-glutamyl-tRNA(glu) + 9 L-histidyl-tRNA(his) + 20 L-isoleucyl-tRNA(ile) + 59 L-leucyl-tRNA(leu) + 26 L-lysyl-tRNA(lys) + 14 L-methionyl-tRNA(met) + 25 L-phenylalanyl-tRNA(phe) + 16 L-prolyl-tRNA(pro) + 30 L-seryl-tRNA(ser) + 29 L-threonyl-tRNA(thr) + 3 L-tryptophanyl-tRNA(trp) + 9 L-tyrosyl-tRNA(tyr) + 24 L-valyl-tRNA(val) => 1269 ADP + antichymotrypsin + 1269 Pi + 34 tRNA(ala) + 16 tRNA(arg) + 19 tRNA(asn) + 25 tRNA(asp) + 3 tRNA(cys) + 17 tRNA(gln) + 29 tRNA(glu) + 16 tRNA(gly) + 9 tRNA(his) + 20 tRNA(ile) + 59 tRNA(leu) + 26 tRNA(lys) + 14 tRNA(met) + 25 tRNA(phe) + 16 tRNA(pro) + 30 tRNA(ser) + 29 tRNA(thr) + 3 tRNA(trp) + 9 tRNA(tyr) + 24 tRNA(val) in the cytosol. HMR_5152, no gene assigned.
- 1254 ATP + 24 glycyl-tRNA(gly) + 1672 H2O + 26 L-alanyl-tRNA(ala) + 7 L-arginyl-tRNA(arg) + 19 L-asparaginyl-tRNA(asn) + 24 L-aspartyl-tRNA(asp) + 3 L-cysteinyl-tRNA(cys) + 18 L-glutaminyl-tRNA(gln) + 32 L-glutamyl-tRNA(glu) + 13 L-histidyl-tRNA(his) + 20 L-isoleucyl-tRNA(ile) + 51 L-leucyl-tRNA(leu) + 34 L-lysyl-tRNA(lys) + 10 L-methionyl-tRNA(met) + 27 L-phenylalanyl-tRNA(phe) + 19 L-prolyl-tRNA(pro) + 25 L-seryl-tRNA(ser) + 30 L-threonyl-tRNA(thr) + 3 L-tryptophanyl-tRNA(trp) + 6 L-tyrosyl-tRNA(tyr) + 27 L-valyl-tRNA(val) => 1254 ADP + antitrypsin + 1254 Pi + 26 tRNA(ala) + 7 tRNA(arg) + 19 tRNA(asn) + 24 tRNA(asp) + 3 tRNA(cys) + 18 tRNA(gln) + 32 tRNA(glu) + 24 tRNA(gly) + 13 tRNA(his) + 20 tRNA(ile) + 51 tRNA(leu) + 34 tRNA(lys) + 10 tRNA(met) + 27 tRNA(phe) + 19 tRNA(pro) + 25 tRNA(ser) + 30 tRNA(thr) + 3 tRNA(trp) + 6 tRNA(tyr) + 27 tRNA(val) in the cytosol. HMR_5153, no gene assigned.
- 13683 ATP + 207 glycyl-tRNA(gly) + 18244 H2O + 275 L-alanyl-tRNA(ala) + 150 L-arginyl-tRNA(arg) + 247 L-asparaginyl-tRNA(asn) + 233 L-aspartyl-tRNA(asp) + 25 L-cysteinyl-tRNA(cys) + 230 L-glutaminyl-tRNA(gln) + 298 L-glutamyl-tRNA(glu) + 115 L-histidyl-tRNA(his) + 285 L-isoleucyl-tRNA(ile) + 533 L-leucyl-tRNA(leu) + 357 L-lysyl-tRNA(lys) + 79 L-methionyl-tRNA(met) + 224 L-phenylalanyl-tRNA(phe) + 171 L-prolyl-tRNA(pro) + 392 L-seryl-tRNA(ser) + 300 L-threonyl-tRNA(thr) + 37 L-tryptophanyl-tRNA(trp) + 151 L-tyrosyl-tRNA(tyr) + 252 L-valyl-tRNA(val) => 13683 ADP + apoB100 + 13683 Pi + 275 tRNA(ala) + 150 tRNA(arg) + 247 tRNA(asn) + 233 tRNA(asp) + 25 tRNA(cys) + 230 tRNA(gln) + 298 tRNA(glu) + 207 tRNA(gly) + 115 tRNA(his) + 285 tRNA(ile) + 533 tRNA(leu) + 357 tRNA(lys) + 79 tRNA(met) + 224 tRNA(phe) + 171 tRNA(pro) + 392 tRNA(ser) + 300 tRNA(thr) + 37 tRNA(trp) + 151 tRNA(tyr) + 252 tRNA(val) in the cytosol. HMR_5154, no gene assigned.
- 372 ATP + 6 glycyl-tRNA(gly) + 496 H2O + 11 L-alanyl-tRNA(ala) + 9 L-arginyl-tRNA(arg) + L-asparaginyl-tRNA(asn) + 8 L-aspartyl-tRNA(asp) + 2 L-cysteinyl-tRNA(cys) + 7 L-glutaminyl-tRNA(gln) + 5 L-glutamyl-tRNA(glu) + L-histidyl-tRNA(his) + 4 L-isoleucyl-tRNA(ile) + 20 L-leucyl-tRNA(leu) + 4 L-lysyl-tRNA(lys) + 5 L-methionyl-tRNA(met) + 3 L-phenylalanyl-tRNA(phe) + 9 L-prolyl-tRNA(pro) + 8 L-seryl-tRNA(ser) + 6 L-threonyl-tRNA(thr) + 4 L-tyrosyl-tRNA(tyr) + 11 L-valyl-tRNA(val) => 372 ADP + apo-[ACP] + 372 Pi + 11 tRNA(ala) + 9 tRNA(arg) + tRNA(asn) + 8 tRNA(asp) + 2 tRNA(cys) + 7 tRNA(gln) + 5 tRNA(glu) + 6 tRNA(gly) + tRNA(his) + 4 tRNA(ile) + 20 tRNA(leu) + 4 tRNA(lys) + 5 tRNA(met) + 3 tRNA(phe) + 9 tRNA(pro) + 8 tRNA(ser) + 6 tRNA(thr) + 4 tRNA(tyr) + 11 tRNA(val) in the cytosol. HMR_5155, no gene assigned.
- 261 ATP + 3 glycyl-tRNA(gly) + 348 H2O + 3 L-alanyl-tRNA(ala) + L-arginyl-tRNA(arg) + L-asparaginyl-tRNA(asn) + 13 L-aspartyl-tRNA(asp) + L-cysteinyl-tRNA(cys) + 3 L-glutaminyl-tRNA(gln) + 9 L-glutamyl-tRNA(glu) + L-histidyl-tRNA(his) + 8 L-isoleucyl-tRNA(ile) + 10 L-leucyl-tRNA(leu) + 7 L-lysyl-tRNA(lys) + 5 L-methionyl-tRNA(met) + 3 L-phenylalanyl-tRNA(phe) + 5 L-prolyl-tRNA(pro) + 3 L-seryl-tRNA(ser) + L-threonyl-tRNA(thr) + 4 L-tyrosyl-tRNA(tyr) + 6 L-valyl-tRNA(val) => 261 ADP + mitoApo-[ACP] + 261 Pi + 3 tRNA(ala) + tRNA(arg) + tRNA(asn) + 13 tRNA(asp) + tRNA(cys) + 3 tRNA(gln) + 9 tRNA(glu) + 3 tRNA(gly) + tRNA(his) + 8 tRNA(ile) + 10 tRNA(leu) + 7 tRNA(lys) + 5 tRNA(met) + 3 tRNA(phe) + 5 tRNA(pro) + 3 tRNA(ser) + tRNA(thr) + 4 tRNA(tyr) + 6 tRNA(val) in the cytosol. HMR_5156, no gene assigned.
- 249 ATP + 3 glycyl-tRNA(gly) + 332 H2O + 5 L-alanyl-tRNA(ala) + 4 L-arginyl-tRNA(arg) + L-asparaginyl-tRNA(asn) + 4 L-aspartyl-tRNA(asp) + 3 L-glutaminyl-tRNA(gln) + 8 L-glutamyl-tRNA(glu) + 4 L-isoleucyl-tRNA(ile) + 12 L-leucyl-tRNA(leu) + 9 L-lysyl-tRNA(lys) + 2 L-methionyl-tRNA(met) + 4 L-phenylalanyl-tRNA(phe) + 4 L-prolyl-tRNA(pro) + 9 L-seryl-tRNA(ser) + 3 L-threonyl-tRNA(thr) + L-tryptophanyl-tRNA(trp) + 7 L-valyl-tRNA(val) => 249 ADP + apoC1 + 249 Pi + 5 tRNA(ala) + 4 tRNA(arg) + tRNA(asn) + 4 tRNA(asp) + 3 tRNA(gln) + 8 tRNA(glu) + 3 tRNA(gly) + 4 tRNA(ile) + 12 tRNA(leu) + 9 tRNA(lys) + 2 tRNA(met) + 4 tRNA(phe) + 4 tRNA(pro) + 9 tRNA(ser) + 3 tRNA(thr) + tRNA(trp) + 7 tRNA(val) in the cytosol. HMR_5157, no gene assigned.
- 303 ATP + 5 glycyl-tRNA(gly) + 404 H2O + 7 L-alanyl-tRNA(ala) + 2 L-arginyl-tRNA(arg) + L-asparaginyl-tRNA(asn) + 4 L-aspartyl-tRNA(asp) + 8 L-glutaminyl-tRNA(gln) + 8 L-glutamyl-tRNA(glu) + L-isoleucyl-tRNA(ile) + 15 L-leucyl-tRNA(leu) + 6 L-lysyl-tRNA(lys) + 3 L-methionyl-tRNA(met) + 4 L-phenylalanyl-tRNA(phe) + 5 L-prolyl-tRNA(pro) + 9 L-seryl-tRNA(ser) + 10 L-threonyl-tRNA(thr) + L-tryptophanyl-tRNA(trp) + 5 L-tyrosyl-tRNA(tyr) + 7 L-valyl-tRNA(val) => 303 ADP + apoC2 + 303 Pi + 7 tRNA(ala) + 2 tRNA(arg) + tRNA(asn) + 4 tRNA(asp) + 8 tRNA(gln) + 8 tRNA(glu) + 5 tRNA(gly) + tRNA(ile) + 15 tRNA(leu) + 6 tRNA(lys) + 3 tRNA(met) + 4 tRNA(phe) + 5 tRNA(pro) + 9 tRNA(ser) + 10 tRNA(thr) + tRNA(trp) + 5 tRNA(tyr) + 7 tRNA(val) in the cytosol. HMR_5158, no gene assigned.
- 297 ATP + 3 glycyl-tRNA(gly) + 396 H2O + 15 L-alanyl-tRNA(ala) + 4 L-arginyl-tRNA(arg) + 7 L-aspartyl-tRNA(asp) + 6 L-glutaminyl-tRNA(gln) + 5 L-glutamyl-tRNA(glu) + L-histidyl-tRNA(his) + 11 L-leucyl-tRNA(leu) + 6 L-lysyl-tRNA(lys) + 3 L-methionyl-tRNA(met) + 4 L-phenylalanyl-tRNA(phe) + 3 L-prolyl-tRNA(pro) + 12 L-seryl-tRNA(ser) + 5 L-threonyl-tRNA(thr) + 3 L-tryptophanyl-tRNA(trp) + 2 L-tyrosyl-tRNA(tyr) + 9 L-valyl-tRNA(val) => 297 ADP + apoC3 + 297 Pi + 15 tRNA(ala) + 4 tRNA(arg) + 7 tRNA(asp) + 6 tRNA(gln) + 5 tRNA(glu) + 3 tRNA(gly) + tRNA(his) + 11 tRNA(leu) + 6 tRNA(lys) + 3 tRNA(met) + 4 tRNA(phe) + 3 tRNA(pro) + 12 tRNA(ser) + 5 tRNA(thr) + 3 tRNA(trp) + 2 tRNA(tyr) + 9 tRNA(val) in the cytosol. HMR_5159, no gene assigned.
- 8022 ATP + 262 glycyl-tRNA(gly) + 10696 H2O + 134 L-alanyl-tRNA(ala) + 134 L-arginyl-tRNA(arg) + 138 L-asparaginyl-tRNA(asn) + 176 L-aspartyl-tRNA(asp) + 48 L-cysteinyl-tRNA(cys) + 110 L-glutaminyl-tRNA(gln) + 186 L-glutamyl-tRNA(glu) + 62 L-histidyl-tRNA(his) + 104 L-isoleucyl-tRNA(ile) + 166 L-leucyl-tRNA(leu) + 154 L-lysyl-tRNA(lys) + 48 L-methionyl-tRNA(met) + 98 L-phenylalanyl-tRNA(phe) + 114 L-prolyl-tRNA(pro) + 278 L-seryl-tRNA(ser) + 182 L-threonyl-tRNA(thr) + 60 L-tryptophanyl-tRNA(trp) + 98 L-tyrosyl-tRNA(tyr) + 122 L-valyl-tRNA(val) => 8022 ADP + fibrinogen + 8022 Pi + 134 tRNA(ala) + 134 tRNA(arg) + 138 tRNA(asn) + 176 tRNA(asp) + 48 tRNA(cys) + 110 tRNA(gln) + 186 tRNA(glu) + 262 tRNA(gly) + 62 tRNA(his) + 104 tRNA(ile) + 166 tRNA(leu) + 154 tRNA(lys) + 48 tRNA(met) + 98 tRNA(phe) + 114 tRNA(pro) + 278 tRNA(ser) + 182 tRNA(thr) + 60 tRNA(trp) + 98 tRNA(tyr) + 122 tRNA(val) in the cytosol. HMR_5160, no gene assigned.
- 1218 ATP + 31 glycyl-tRNA(gly) + 1624 H2O + 30 L-alanyl-tRNA(ala) + 9 L-arginyl-tRNA(arg) + 21 L-asparaginyl-tRNA(asn) + 25 L-aspartyl-tRNA(asp) + 12 L-cysteinyl-tRNA(cys) + 17 L-glutaminyl-tRNA(gln) + 25 L-glutamyl-tRNA(glu) + 13 L-histidyl-tRNA(his) + 18 L-isoleucyl-tRNA(ile) + 31 L-leucyl-tRNA(leu) + 35 L-lysyl-tRNA(lys) + 5 L-methionyl-tRNA(met) + 8 L-phenylalanyl-tRNA(phe) + 21 L-prolyl-tRNA(pro) + 18 L-seryl-tRNA(ser) + 22 L-threonyl-tRNA(thr) + 8 L-tryptophanyl-tRNA(trp) + 21 L-tyrosyl-tRNA(tyr) + 36 L-valyl-tRNA(val) => 1218 ADP + haptoglobin + 1218 Pi + 30 tRNA(ala) + 9 tRNA(arg) + 21 tRNA(asn) + 25 tRNA(asp) + 12 tRNA(cys) + 17 tRNA(gln) + 25 tRNA(glu) + 31 tRNA(gly) + 13 tRNA(his) + 18 tRNA(ile) + 31 tRNA(leu) + 35 tRNA(lys) + 5 tRNA(met) + 8 tRNA(phe) + 21 tRNA(pro) + 18 tRNA(ser) + 22 tRNA(thr) + 8 tRNA(trp) + 21 tRNA(tyr) + 36 tRNA(val) in the cytosol. HMR_5161, no gene assigned.
- 2430 ATP + 62 glycyl-tRNA(gly) + 3240 H2O + 37 L-alanyl-tRNA(ala) + 42 L-arginyl-tRNA(arg) + 40 L-asparaginyl-tRNA(asn) + 36 L-aspartyl-tRNA(asp) + 48 L-cysteinyl-tRNA(cys) + 31 L-glutaminyl-tRNA(gln) + 56 L-glutamyl-tRNA(glu) + 24 L-histidyl-tRNA(his) + 22 L-isoleucyl-tRNA(ile) + 48 L-leucyl-tRNA(leu) + 49 L-lysyl-tRNA(lys) + 11 L-methionyl-tRNA(met) + 21 L-phenylalanyl-tRNA(phe) + 69 L-prolyl-tRNA(pro) + 56 L-seryl-tRNA(ser) + 61 L-threonyl-tRNA(thr) + 19 L-tryptophanyl-tRNA(trp) + 30 L-tyrosyl-tRNA(tyr) + 48 L-valyl-tRNA(val) => 2430 ADP + 2430 Pi + plasminogen + 37 tRNA(ala) + 42 tRNA(arg) + 40 tRNA(asn) + 36 tRNA(asp) + 48 tRNA(cys) + 31 tRNA(gln) + 56 tRNA(glu) + 62 tRNA(gly) + 24 tRNA(his) + 22 tRNA(ile) + 48 tRNA(leu) + 49 tRNA(lys) + 11 tRNA(met) + 21 tRNA(phe) + 69 tRNA(pro) + 56 tRNA(ser) + 61 tRNA(thr) + 19 tRNA(trp) + 30 tRNA(tyr) + 48 tRNA(val) in the cytosol. HMR_5162, no gene assigned.
- 1866 ATP + 49 glycyl-tRNA(gly) + 2488 H2O + 42 L-alanyl-tRNA(ala) + 44 L-arginyl-tRNA(arg) + 25 L-asparaginyl-tRNA(asn) + 35 L-aspartyl-tRNA(asp) + 26 L-cysteinyl-tRNA(cys) + 26 L-glutaminyl-tRNA(gln) + 51 L-glutamyl-tRNA(glu) + 13 L-histidyl-tRNA(his) + 22 L-isoleucyl-tRNA(ile) + 51 L-leucyl-tRNA(leu) + 29 L-lysyl-tRNA(lys) + 9 L-methionyl-tRNA(met) + 21 L-phenylalanyl-tRNA(phe) + 33 L-prolyl-tRNA(pro) + 38 L-seryl-tRNA(ser) + 36 L-threonyl-tRNA(thr) + 14 L-tryptophanyl-tRNA(trp) + 21 L-tyrosyl-tRNA(tyr) + 37 L-valyl-tRNA(val) => 1866 ADP + 1866 Pi + prothrombin + 42 tRNA(ala) + 44 tRNA(arg) + 25 tRNA(asn) + 35 tRNA(asp) + 26 tRNA(cys) + 26 tRNA(gln) + 51 tRNA(glu) + 49 tRNA(gly) + 13 tRNA(his) + 22 tRNA(ile) + 51 tRNA(leu) + 29 tRNA(lys) + 9 tRNA(met) + 21 tRNA(phe) + 33 tRNA(pro) + 38 tRNA(ser) + 36 tRNA(thr) + 14 tRNA(trp) + 21 tRNA(tyr) + 37 tRNA(val) in the cytosol. HMR_5163, no gene assigned.
- 2094 ATP + 52 glycyl-tRNA(gly) + 2792 H2O + 61 L-alanyl-tRNA(ala) + 27 L-arginyl-tRNA(arg) + 34 L-asparaginyl-tRNA(asn) + 45 L-aspartyl-tRNA(asp) + 40 L-cysteinyl-tRNA(cys) + 17 L-glutaminyl-tRNA(gln) + 42 L-glutamyl-tRNA(glu) + 19 L-histidyl-tRNA(his) + 15 L-isoleucyl-tRNA(ile) + 65 L-leucyl-tRNA(leu) + 58 L-lysyl-tRNA(lys) + 10 L-methionyl-tRNA(met) + 28 L-phenylalanyl-tRNA(phe) + 32 L-prolyl-tRNA(pro) + 41 L-seryl-tRNA(ser) + 30 L-threonyl-tRNA(thr) + 8 L-tryptophanyl-tRNA(trp) + 26 L-tyrosyl-tRNA(tyr) + 48 L-valyl-tRNA(val) => [apotransferin] + 2094 ADP + 2094 Pi + 61 tRNA(ala) + 27 tRNA(arg) + 34 tRNA(asn) + 45 tRNA(asp) + 40 tRNA(cys) + 17 tRNA(gln) + 42 tRNA(glu) + 52 tRNA(gly) + 19 tRNA(his) + 15 tRNA(ile) + 65 tRNA(leu) + 58 tRNA(lys) + 10 tRNA(met) + 28 tRNA(phe) + 32 tRNA(pro) + 41 tRNA(ser) + 30 tRNA(thr) + 8 tRNA(trp) + 26 tRNA(tyr) + 48 tRNA(val) in the cytosol. HMR_5164, no gene assigned.
- 951 ATP + 18 glycyl-tRNA(gly) + 1268 H2O + 39 L-alanyl-tRNA(ala) + 34 L-arginyl-tRNA(arg) + L-asparaginyl-tRNA(asn) + 11 L-aspartyl-tRNA(asp) + 2 L-cysteinyl-tRNA(cys) + 32 L-glutaminyl-tRNA(gln) + 40 L-glutamyl-tRNA(glu) + 2 L-histidyl-tRNA(his) + 2 L-isoleucyl-tRNA(ile) + 41 L-leucyl-tRNA(leu) + 13 L-lysyl-tRNA(lys) + 8 L-methionyl-tRNA(met) + 4 L-phenylalanyl-tRNA(phe) + 8 L-prolyl-tRNA(pro) + 14 L-seryl-tRNA(ser) + 12 L-threonyl-tRNA(thr) + 8 L-tryptophanyl-tRNA(trp) + 4 L-tyrosyl-tRNA(tyr) + 24 L-valyl-tRNA(val) => 951 ADP + apoE + 951 Pi + 39 tRNA(ala) + 34 tRNA(arg) + tRNA(asn) + 11 tRNA(asp) + 2 tRNA(cys) + 32 tRNA(gln) + 40 tRNA(glu) + 18 tRNA(gly) + 2 tRNA(his) + 2 tRNA(ile) + 41 tRNA(leu) + 13 tRNA(lys) + 8 tRNA(met) + 4 tRNA(phe) + 8 tRNA(pro) + 14 tRNA(ser) + 12 tRNA(thr) + 8 tRNA(trp) + 4 tRNA(tyr) + 24 tRNA(val) in the cytosol. HMR_5165, no gene assigned.
- 315 ATP + 5 glycyl-tRNA(gly) + 420 H2O + 8 L-alanyl-tRNA(ala) + 3 L-asparaginyl-tRNA(asn) + 7 L-aspartyl-tRNA(asp) + 5 L-cysteinyl-tRNA(cys) + 5 L-glutaminyl-tRNA(gln) + 10 L-glutamyl-tRNA(glu) + L-histidyl-tRNA(his) + 4 L-isoleucyl-tRNA(ile) + 6 L-leucyl-tRNA(leu) + 12 L-lysyl-tRNA(lys) + 3 L-methionyl-tRNA(met) + 9 L-phenylalanyl-tRNA(phe) + 3 L-prolyl-tRNA(pro) + 7 L-seryl-tRNA(ser) + 4 L-threonyl-tRNA(thr) + L-tryptophanyl-tRNA(trp) + L-tyrosyl-tRNA(tyr) + 11 L-valyl-tRNA(val) => 315 ADP + 315 Pi + thioredoxin + 8 tRNA(ala) + 3 tRNA(asn) + 7 tRNA(asp) + 5 tRNA(cys) + 5 tRNA(gln) + 10 tRNA(glu) + 5 tRNA(gly) + tRNA(his) + 4 tRNA(ile) + 6 tRNA(leu) + 12 tRNA(lys) + 3 tRNA(met) + 9 tRNA(phe) + 3 tRNA(pro) + 7 tRNA(ser) + 4 tRNA(thr) + tRNA(trp) + tRNA(tyr) + 11 tRNA(val) in the cytosol. HMR_5167, no gene assigned.
- 498 ATP + 10 glycyl-tRNA(gly) + 664 H2O + 11 L-alanyl-tRNA(ala) + 9 L-arginyl-tRNA(arg) + 4 L-asparaginyl-tRNA(asn) + 12 L-aspartyl-tRNA(asp) + 3 L-cysteinyl-tRNA(cys) + 10 L-glutaminyl-tRNA(gln) + 6 L-glutamyl-tRNA(glu) + 3 L-histidyl-tRNA(his) + 9 L-isoleucyl-tRNA(ile) + 15 L-leucyl-tRNA(leu) + 11 L-lysyl-tRNA(lys) + 4 L-methionyl-tRNA(met) + 6 L-phenylalanyl-tRNA(phe) + 12 L-prolyl-tRNA(pro) + 8 L-seryl-tRNA(ser) + 12 L-threonyl-tRNA(thr) + 2 L-tryptophanyl-tRNA(trp) + 2 L-tyrosyl-tRNA(tyr) + 17 L-valyl-tRNA(val) => 498 ADP + mitothioredoxin + 498 Pi + 11 tRNA(ala) + 9 tRNA(arg) + 4 tRNA(asn) + 12 tRNA(asp) + 3 tRNA(cys) + 10 tRNA(gln) + 6 tRNA(glu) + 10 tRNA(gly) + 3 tRNA(his) + 9 tRNA(ile) + 15 tRNA(leu) + 11 tRNA(lys) + 4 tRNA(met) + 6 tRNA(phe) + 12 tRNA(pro) + 8 tRNA(ser) + 12 tRNA(thr) + 2 tRNA(trp) + 2 tRNA(tyr) + 17 tRNA(val) in the cytosol. HMR_5168, no gene assigned.
- 855 ATP + 21 glycyl-tRNA(gly) + 1140 H2O + 21 L-alanyl-tRNA(ala) + 20 L-arginyl-tRNA(arg) + 11 L-asparaginyl-tRNA(asn) + 10 L-aspartyl-tRNA(asp) + 5 L-cysteinyl-tRNA(cys) + 17 L-glutaminyl-tRNA(gln) + 22 L-glutamyl-tRNA(glu) + 6 L-histidyl-tRNA(his) + 10 L-isoleucyl-tRNA(ile) + 31 L-leucyl-tRNA(leu) + 19 L-lysyl-tRNA(lys) + 12 L-methionyl-tRNA(met) + 6 L-phenylalanyl-tRNA(phe) + 12 L-prolyl-tRNA(pro) + 20 L-seryl-tRNA(ser) + 12 L-threonyl-tRNA(thr) + 5 L-tryptophanyl-tRNA(trp) + 4 L-tyrosyl-tRNA(tyr) + 21 L-valyl-tRNA(val) => 855 ADP + 855 Pi + STAR + 21 tRNA(ala) + 20 tRNA(arg) + 11 tRNA(asn) + 10 tRNA(asp) + 5 tRNA(cys) + 17 tRNA(gln) + 22 tRNA(glu) + 21 tRNA(gly) + 6 tRNA(his) + 10 tRNA(ile) + 31 tRNA(leu) + 19 tRNA(lys) + 12 tRNA(met) + 6 tRNA(phe) + 12 tRNA(pro) + 20 tRNA(ser) + 12 tRNA(thr) + 5 tRNA(trp) + 4 tRNA(tyr) + 21 tRNA(val) in the cytosol. HMR_5169, no gene assigned.
- 579 ATP + 13 glycyl-tRNA(gly) + 772 H2O + 10 L-alanyl-tRNA(ala) + 4 L-arginyl-tRNA(arg) + 3 L-asparaginyl-tRNA(asn) + 9 L-aspartyl-tRNA(asp) + 8 L-cysteinyl-tRNA(cys) + 4 L-glutaminyl-tRNA(gln) + 11 L-glutamyl-tRNA(glu) + 3 L-histidyl-tRNA(his) + 12 L-isoleucyl-tRNA(ile) + 28 L-leucyl-tRNA(leu) + 11 L-lysyl-tRNA(lys) + 4 L-methionyl-tRNA(met) + 5 L-phenylalanyl-tRNA(phe) + 19 L-prolyl-tRNA(pro) + 20 L-seryl-tRNA(ser) + 10 L-threonyl-tRNA(thr) + 3 L-tryptophanyl-tRNA(trp) + 4 L-tyrosyl-tRNA(tyr) + 12 L-valyl-tRNA(val) => 579 ADP + GM2A + 579 Pi + 10 tRNA(ala) + 4 tRNA(arg) + 3 tRNA(asn) + 9 tRNA(asp) + 8 tRNA(cys) + 4 tRNA(gln) + 11 tRNA(glu) + 13 tRNA(gly) + 3 tRNA(his) + 12 tRNA(ile) + 28 tRNA(leu) + 11 tRNA(lys) + 4 tRNA(met) + 5 tRNA(phe) + 19 tRNA(pro) + 20 tRNA(ser) + 10 tRNA(thr) + 3 tRNA(trp) + 4 tRNA(tyr) + 12 tRNA(val) in the cytosol. HMR_5170, no gene assigned.
- 975 ATP + 28 glycyl-tRNA(gly) + 1300 H2O + 38 L-alanyl-tRNA(ala) + 23 L-arginyl-tRNA(arg) + 5 L-asparaginyl-tRNA(asn) + 14 L-aspartyl-tRNA(asp) + 6 L-cysteinyl-tRNA(cys) + 7 L-glutaminyl-tRNA(gln) + 15 L-glutamyl-tRNA(glu) + 10 L-histidyl-tRNA(his) + 6 L-isoleucyl-tRNA(ile) + 37 L-leucyl-tRNA(leu) + 14 L-lysyl-tRNA(lys) + 14 L-methionyl-tRNA(met) + 10 L-phenylalanyl-tRNA(phe) + 26 L-prolyl-tRNA(pro) + 25 L-seryl-tRNA(ser) + 10 L-threonyl-tRNA(thr) + 3 L-tryptophanyl-tRNA(trp) + 14 L-tyrosyl-tRNA(tyr) + 20 L-valyl-tRNA(val) => 975 ADP + apocytochrome-C + 975 Pi + 38 tRNA(ala) + 23 tRNA(arg) + 5 tRNA(asn) + 14 tRNA(asp) + 6 tRNA(cys) + 7 tRNA(gln) + 15 tRNA(glu) + 28 tRNA(gly) + 10 tRNA(his) + 6 tRNA(ile) + 37 tRNA(leu) + 14 tRNA(lys) + 14 tRNA(met) + 10 tRNA(phe) + 26 tRNA(pro) + 25 tRNA(ser) + 10 tRNA(thr) + 3 tRNA(trp) + 14 tRNA(tyr) + 20 tRNA(val) in the cytosol. HMR_5171, no gene assigned.
- 1050 ATP + 18 glycyl-tRNA(gly) + 1400 H2O + 22 L-alanyl-tRNA(ala) + 12 L-arginyl-tRNA(arg) + 12 L-asparaginyl-tRNA(asn) + 26 L-aspartyl-tRNA(asp) + 6 L-cysteinyl-tRNA(cys) + 14 L-glutaminyl-tRNA(gln) + 15 L-glutamyl-tRNA(glu) + 9 L-histidyl-tRNA(his) + 12 L-isoleucyl-tRNA(ile) + 39 L-leucyl-tRNA(leu) + 18 L-lysyl-tRNA(lys) + 8 L-methionyl-tRNA(met) + 20 L-phenylalanyl-tRNA(phe) + 15 L-prolyl-tRNA(pro) + 31 L-seryl-tRNA(ser) + 25 L-threonyl-tRNA(thr) + 7 L-tryptophanyl-tRNA(trp) + 13 L-tyrosyl-tRNA(tyr) + 28 L-valyl-tRNA(val) => 1050 ADP + glycogenin + 1050 Pi + 22 tRNA(ala) + 12 tRNA(arg) + 12 tRNA(asn) + 26 tRNA(asp) + 6 tRNA(cys) + 14 tRNA(gln) + 15 tRNA(glu) + 18 tRNA(gly) + 9 tRNA(his) + 12 tRNA(ile) + 39 tRNA(leu) + 18 tRNA(lys) + 8 tRNA(met) + 20 tRNA(phe) + 15 tRNA(pro) + 31 tRNA(ser) + 25 tRNA(thr) + 7 tRNA(trp) + 13 tRNA(tyr) + 28 tRNA(val) in the cytosol. HMR_5172, no gene assigned.
- 1404 ATP + 28 glycyl-tRNA(gly) + 1872 H2O + 31 L-alanyl-tRNA(ala) + 19 L-arginyl-tRNA(arg) + 19 L-asparaginyl-tRNA(asn) + 27 L-aspartyl-tRNA(asp) + 19 L-cysteinyl-tRNA(cys) + 16 L-glutaminyl-tRNA(gln) + 34 L-glutamyl-tRNA(glu) + 13 L-histidyl-tRNA(his) + 29 L-isoleucyl-tRNA(ile) + 47 L-leucyl-tRNA(leu) + 33 L-lysyl-tRNA(lys) + 15 L-methionyl-tRNA(met) + 22 L-phenylalanyl-tRNA(phe) + 20 L-prolyl-tRNA(pro) + 37 L-seryl-tRNA(ser) + 18 L-threonyl-tRNA(thr) + 14 L-tyrosyl-tRNA(tyr) + 27 L-valyl-tRNA(val) => 1404 ADP + 1404 Pi + PPARA + 31 tRNA(ala) + 19 tRNA(arg) + 19 tRNA(asn) + 27 tRNA(asp) + 19 tRNA(cys) + 16 tRNA(gln) + 34 tRNA(glu) + 28 tRNA(gly) + 13 tRNA(his) + 29 tRNA(ile) + 47 tRNA(leu) + 33 tRNA(lys) + 15 tRNA(met) + 22 tRNA(phe) + 20 tRNA(pro) + 37 tRNA(ser) + 18 tRNA(thr) + 14 tRNA(tyr) + 27 tRNA(val) in the cytosol. HMR_5173, no gene assigned.
- 1425 ATP + 32 glycyl-tRNA(gly) + 1900 H2O + 34 L-alanyl-tRNA(ala) + 22 L-arginyl-tRNA(arg) + 20 L-asparaginyl-tRNA(asn) + 22 L-aspartyl-tRNA(asp) + 10 L-cysteinyl-tRNA(cys) + 13 L-glutaminyl-tRNA(gln) + 31 L-glutamyl-tRNA(glu) + 16 L-histidyl-tRNA(his) + 25 L-isoleucyl-tRNA(ile) + 38 L-leucyl-tRNA(leu) + 35 L-lysyl-tRNA(lys) + 7 L-methionyl-tRNA(met) + 21 L-phenylalanyl-tRNA(phe) + 20 L-prolyl-tRNA(pro) + 43 L-seryl-tRNA(ser) + 25 L-threonyl-tRNA(thr) + 9 L-tryptophanyl-tRNA(trp) + 17 L-tyrosyl-tRNA(tyr) + 35 L-valyl-tRNA(val) => 1425 ADP + LPL + 1425 Pi + 34 tRNA(ala) + 22 tRNA(arg) + 20 tRNA(asn) + 22 tRNA(asp) + 10 tRNA(cys) + 13 tRNA(gln) + 31 tRNA(glu) + 32 tRNA(gly) + 16 tRNA(his) + 25 tRNA(ile) + 38 tRNA(leu) + 35 tRNA(lys) + 7 tRNA(met) + 21 tRNA(phe) + 20 tRNA(pro) + 43 tRNA(ser) + 25 tRNA(thr) + 17 tRNA(tyr) + 35 tRNA(val) + 9 tryptophan in the cytosol. HMR_5174, no gene assigned.